Glycine, serine, alanine, and threonine metabolism in an organism or community that the file does not name
Subsystem of YK0002 (franciscozorrilla/melanie_screen_GEMs), a genome-scale metabolic model of an organism or community that the file does not name. It holds 3 reactions and 2 genes.
The model file names no subsystems; reactions are grouped by the subsystem or pathway that their identifiers have in BiGG, VMH, KEGG or MetaCyc, so a group may be only a fragment of its pathway.

1. HSDx, EC 1.1.1.3
   L-Homoserine + NAD+ <-> L-Aspartate 4-semialdehyde + H+ + NADH  (cytosol)
   Genes: NZ_CP030105_1_1747

2. L-allo-Threonine Aldolase (THRA2i), EC 4.1.2.5
   L-Allo-threonine -> Acetaldehyde + Glycine  (cytosol)
   Genes: NZ_CP030105_1_1682

3. Threonine aldolase (THRAi), EC 4.1.2.5
   L-Threonine -> Acetaldehyde + Glycine  (cytosol)
   Genes: NZ_CP030105_1_1682